Glycolysis / Gluconeogenesis;Carbon fixation in an organism or community that the file does not name
Subsystem of iAsp (maureencarey/paradigm), a genome-scale metabolic model of an organism or community that the file does not name. It holds 3 reactions and 1 gene.
The model file names no subsystems; reactions are grouped by the subsystem or pathway that their identifiers have in BiGG, VMH, KEGG or MetaCyc, so a group may be only a fragment of its pathway.

1. Phosphoglycerate kinase, mitochondrial, EC 2.7.2.3
   3-Phospho-D-glyceroyl phosphate + ADP => 3-Phospho-D-glycerate + ATP  (cytoplasm)
   Genes: A8A55_0453

2. Phosphoglycerate kinase, flagellar, EC 2.7.2.3
   3-Phospho-D-glyceroyl phosphate + ADP => 3-Phospho-D-glycerate + ATP  (cytoplasm)
   Genes: A8A55_0453

3. Phosphoglycerate kinase, chloroplast, EC 2.7.2.3
   3-Phospho-D-glyceroyl phosphate + ADP => 3-Phospho-D-glycerate + ATP  (cytoplasm)